Rhizobium leguminosarum 3841 bacteroid (CarolinSchulte/bacteroid-metabolism): Lipid metabolism - saturated fatty acids
Organism: Rhizobium leguminosarum
5 reactions and 15 genes.

1. Acetyl-CoA:carbon-dioxide ligase (ADP-forming), EC 6.4.1.2
   ATP + Acetyl-CoA + H2CO3 => ADP + Phosphate + H+ + Malonyl-CoA  (cytosol_0)
   Genes: RL_RS10835 and RL_RS10840
   Note: AccB1 detected in bacteroid proteome; both genes essential for growth on minimal media according to Wheatley et al. 2017

2. malonyl-ACP:[acyl-carrier-protein] transferase, EC 2.3.1.39
   Malonyl-CoA + ACP <=> CoA + Malonyl-acyl-carrierprotein-  (cytosol_0)
   Genes: RL_RS08075 and RL_RS08085
   Note: FabD and AcpP detected in bacteroid proteome; insertions in both genes cause growth defects on minimal media according to Wheatley et al. 2017

3. saturated fatty acid synthesis (lumped reaction)
   3 NADH + 4 NADPH + Acetyl-CoA + 11 H+ + 4 Malonyl-acyl-carrierprotein- => 4 H2O + 3 NAD + 4 NADP + CoA + 4 CO2 + (2E)-Decenoyl-[acp] + 3 ACP  (cytosol_0)
   Genes: RL_RS08495 and RL_RS08080 and RL_RS14540 and RL_RS11550 and (RL_RS00635 or RL_RS05255) and RL_RS00630 and RL_RS14530 and RL_RS14535 and RL_RS08090 and ((RL_RS14540 and RL_RS11550) or RL_RS00625)
   Note: FabH, FabG1, FabI1, FabI2, FabB, FabF1, FabF2 and FabA detected in bacteroid proteome; fabZ gene 3-fold up-regulated; insertions in all genes cause growth defects on minimal media according to Wheatley et al. 2017

4. saturated fatty acid synthesis (lumped reaction)
   4 NADH + 3 NADPH + 10 H+ + (2E)-Decenoyl-[acp] + 3 Malonyl-acyl-carrierprotein- => 3 H2O + 4 NAD + 3 NADP + 3 CO2 + hexadecanoyl-acp + 3 ACP  (cytosol_0)
   Genes: RL_RS08495 and RL_RS08080 and RL_RS14540 and RL_RS11550 and (RL_RS00635 or RL_RS05255) and RL_RS00630 and RL_RS14530 and RL_RS14535 and RL_RS08090 and ((RL_RS14540 and RL_RS11550) or RL_RS00625)
   Note: FabH, FabG1, FabI1, FabI2, FabB, FabF1, FabF2 and FabA detected in bacteroid proteome; fabZ gene 3-fold up-regulated; insertions in all genes cause growth defects on minimal media according to Wheatley et al. 2017

5. saturated fatty acid synthesis (lumped reaction)
   H2O + hexadecanoyl-acp => H+ + Palmitate + ACP  (cytosol_0)

Genes: RL_RS10835, RL_RS10840, RL_RS08075, RL_RS08085, RL_RS08495, RL_RS08080, RL_RS14540, RL_RS11550, RL_RS00635, RL_RS05255, RL_RS00630, RL_RS14530, RL_RS14535, RL_RS08090, RL_RS00625